One subsystem of Path2Models BMID000000141972, a genome-scale metabolic model of Halobacterium salinarum (strain ATCC 29341 / DSM 671 / R1): 2 reactions and 3 genes.
The model assigns no subsystems; reactions are grouped by the KEGG pathway of their KEGG reaction, so a group may be only a fragment of its pathway. Arrows are two-way because the pipeline did not curate directions.

- Dolichyl diphosphate + MNXM9288 ⇌ Protein asparagine + MNXM9308 in the intracellular. R05976_c (EC 2.4.99.18), encoded by OE_RS00020 [OE1008F] or OE_RS04160 [OE2548F].
- H(+) + GDP-alpha-D-mannose + Dolichyl phosphate ⇌ Dolichyl phosphate D-mannose + GDP(2-) in the intracellular. GDPmannose:dolichyl-phosphate O-beta-D-mannosyltransferase (EC 2.4.1.83), encoded by aglJ [OE2528R].

Genes: OE_RS00020, OE_RS04160, aglJ

Subsystem: N-Glycan biosynthesis